Carbohydrate metabolism in an organism or community that the file does not name (part 3 of 7)
Subsystem of Model Exported from COBRA Toolbox (gksuraishkumar/SPUM), a genome-scale metabolic model of an organism or community that the file does not name. It holds 1139 reactions and 797 genes.

- 2 Phosphatidylglycerol dioctadecanoyl <=> Sulfite + Stearoylcardiolipin (B. subtilis) in the cytoplasm. stearoyl-cardiolipin synthase (EC 2.7.8.0), encoded by COBRAProtein506 [BMD_5173] or COBRAProtein505 [BMD_1477] or COBRAProtein504 [BMD_0720] or COBRAProtein503 [BMD_0484].
- Mercaptopyruvate + Sulfite => Pyruvate + Thiosulfate in the cytoplasm. thiosulfate/3-mercaptopyruvate sulfurtransferase (EC 2.8.1.2), encoded by COBRAProtein68 [BMD_1928].
- Pyruvate + L-Glutamine => L-Alanine + 2-Oxoglutaramate in the cytoplasm. glutamine---pyruvate transaminase (EC 2.6.1.15), no gene assigned.
- H2O + Ala-Gln <=> L-Alanine + L-Glutamine in the cytoplasm. aminopeptidase (EC 3.4.11.18), encoded by COBRAProtein218 [BMD_4809] or COBRAProtein215 [BMD_0156] or COBRAProtein216 [BMD_0304] or COBRAProtein217 [BMD_1590].
- H2O + Ala-His <=> L-Alanine + L-Histidine in the cytoplasm. aminopeptidase (EC 3.4.11.18), encoded by COBRAProtein219 [BMD_4947] or COBRAProtein218 [BMD_4809] or COBRAProtein215 [BMD_0156] or COBRAProtein216 [BMD_0304] or COBRAProtein217 [BMD_1590].
- H2O + ala-L-asp-L <=> L-Alanine + L-Aspartate in the cytoplasm. aminopeptidase (EC 3.4.11.18), encoded by COBRAProtein219 [BMD_4947] or COBRAProtein218 [BMD_4809] or COBRAProtein215 [BMD_0156] or COBRAProtein216 [BMD_0304] or COBRAProtein217 [BMD_1590].
- H2O + ala-L-Thr-L <=> L-Alanine + L-Threonine in the cytoplasm. aminopeptidase (EC 3.4.11.18), encoded by COBRAProtein219 [BMD_4947] or COBRAProtein218 [BMD_4809] or COBRAProtein215 [BMD_0156] or COBRAProtein216 [BMD_0304] or COBRAProtein217 [BMD_1590]. PMID 5001194, 20004515.
- H2O + L-alanylglycine <=> L-Alanine + Glycine in the cytoplasm. aminopeptidase (EC 3.4.11.18), encoded by COBRAProtein219 [BMD_4947] or COBRAProtein218 [BMD_4809] or COBRAProtein215 [BMD_0156] or COBRAProtein216 [BMD_0304] or COBRAProtein217 [BMD_1590].
- L-Alanine + ATP + UDP-N-acetylmuramate => H+ + ADP + Orthophosphate + UDP-N-acetylmuramoyl-L-alanine in the cytoplasm. UDP-N-acetylmuramate-alanine ligase (EC 6.3.2.8), encoded by COBRAProtein458 [BMD_4810].
- ATP + D-Glutamate + UDP-N-acetylmuramoyl-L-alanine => H+ + ADP + Orthophosphate + UDP-N-acetylmuramoyl-L-alanyl-D-glutamate in the cytoplasm. UDP-N-acetylmuramoylalanine-D-glutamate ligase (EC 6.3.2.9), encoded by COBRAProtein459 [BMD_4265].
- ATP + meso-2,6-Diaminoheptanedioate + UDP-N-acetylmuramoyl-L-alanyl-D-glutamate => H+ + ADP + Orthophosphate + UDP-N-acetylmuramoyl-L-alanyl-D-gamma-glutamyl-meso-2,6-diaminopimelate in the cytoplasm. UDP-N-acetylmuramoylalanyl-D-glutamate-2,6-diaminopimelate ligase (EC 6.3.2.13), encoded by COBRAProtein460 [BMD_4267].
- L-Alanine + Pimeloyl-[acyl-carrierprotein] => CO2 + Acyl-carrierprotein + 8-Amino-7-oxononanoate in the cytoplasm. 8-amino-7-oxononanoate synthase (EC 2.3.1.47), encoded by COBRAProtein579 [BMD_3693].
- Acetyl-CoA + 8-Amino-7-oxononanoate <=> CoA + 3-Oxodecanoyl-CoA in the cytoplasm. myristoyl-CoA:acetylCoA C-myristoyltransferase|acetyl-CoA C-acyltransferase (tetradecanoyl-CoA)|3-ketoacyl-CoA thiolase|acetul-CoA acyltransferase (tetradecanoyl-CoA), peroxisomal|myristoyl-CoA:acetylCoA C-myristoyltransferase|acetyl-CoA C-acyltransferase (tetradecanoyl-CoA) (r)|3oxoacyl-coa thiolase (c16:0) (EC 2.3.1.16), encoded by COBRAProtein112 [BMD_4991].
- NAD+ + (S)-Hydroxydecanoyl-CoA <=> NADH + H+ + 3-Oxodecanoyl-CoA in the cytoplasm. 3-hydroxyacyl-CoA dehydrogenase (EC 1.1.1.35), encoded by COBRAProtein111 [BMD_4992].
- CoA + 3-Oxodecanoyl-CoA <=> Acetyl-CoA + Octanoyl-CoA in the cytoplasm. acetyl-CoA acyltransferase (fadA) (EC 2.3.1.16), encoded by COBRAProtein112 [BMD_4991].
- 4 H+ + CoA + 3-Oxopalmitoyl-CoA <=> Acetyl-CoA + tetradecanoyl-CoA(C14:0CoA) in the cytoplasm. acetyl-CoA acyltransferase (fadA) (EC 2.3.1.16), encoded by COBRAProtein112 [BMD_4991].
- CoA + 3-Oxotetradecanoyl-CoA <=> Acetyl-CoA + Lauroyl-CoA in the cytoplasm. acetyl-CoA acyltransferase (fadA) (EC 2.3.1.16), encoded by COBRAProtein112 [BMD_4991]. PMID 4960894, 13513599.
- CoA + 3-Oxododecanoyl-CoA <=> Acetyl-CoA + Decanoyl-CoA in the cytoplasm. acetyl-CoA acyltransferase (fadA) (EC 2.3.1.16), encoded by COBRAProtein112 [BMD_4991].
- CoA + 3-Oxooctanoyl-CoA <=> Acetyl-CoA + Hexanoyl-CoA in the cytoplasm. acetyl-CoA acyltransferase (fadA) (EC 2.3.1.16), encoded by COBRAProtein112 [BMD_4991].
- Acetyl-CoA + Succinyl-CoA <=> CoA + 3-oxoadipyl-CoA in the cytoplasm. acetyl-CoA acyltransferase (fadA) (EC 2.3.1.16), encoded by COBRAProtein112 [BMD_4991].
- NADP+ + CoA + 3-Oxopropanoate <=> CO2 + NADPH + Acetyl-CoA in the cytoplasm. malonate-semialdehyde dehydrogenase (acetylating) (EC 1.2.1.18), encoded by COBRAProtein115 [BMD_4404] or COBRAProtein113 [BMD_0493] or COBRAProtein114 [BMD_1655].
- Acetyl-CoA + L-Homoserine => CoA + O-Acetyl-L-homoserine in the cytoplasm. homoserine O-acetyltransferase (EC 2.3.1.31), encoded by COBRAProtein69 [BMD_1937].
- L-Cysteine + O-Acetyl-L-homoserine => H+ + Cystathionine + Acetate in the cytoplasm. cystathionine gamma-synthase (metB) (EC 2.5.1.48), encoded by COBRAProtein71 [BMD_1878] or COBRAProtein70 [BMD_1396].
- H+_e [extracellular] + Acetate [extracellular] <=> H+ [cytoplasm] + Acetate [cytoplasm]. acetate transport in/out via proton symport, encoded by COBRAProtein858 [BMD_0908].
- L-Serine + L-Homocysteine <=> H2O + Cystathionine in the cytoplasm. L-serine hydro-lyase (adding homocysteine) (EC 4.2.1.22), no gene assigned.
- H2O + Cystathionine => Pyruvate + Ammonia + L-Homocysteine in the cytoplasm. cystathionine beta-lyase (metC) (EC 4.4.1.8), encoded by COBRAProtein65 [BMD_4937] or COBRAProtein64 [BMD_1397]. PMID 3118900, 3122782, 8425537, 13620658.
- L-Homocysteine + S-Adenosyl-L-methionine => H+ + L-Methionine + S-Adenosyl-L-homocysteine in the cytoplasm. homocysteine S-methyltransferase (EC 2.1.1.10), encoded by COBRAProtein73 [BMD_1274] or COBRAProtein72 [BMD_0849].
- H2O + ATP + L-Methionine => Diphosphate + Orthophosphate + S-Adenosyl-L-methionine in the cytoplasm. S-adenosylmethionine synthetase (EC 2.5.1.6), encoded by COBRAProtein75 [BMD_4847].
- S-Adenosyl-L-methionine + Cytosine <=> H+ + S-Adenosyl-L-homocysteine + 5-Methylcytosine in the cytoplasm. S-Adenosyl-L-methionine:DNA (cytosine-5-)-methyltransferase (EC 2.1.1.0), encoded by COBRAProtein76 [BMD_4583].
- H2O + H+ + 5-Methylcytosine <=> Ammonia + Thymine in the cytoplasm. cytosine deaminase (EC 3.5.4.1), encoded by COBRAProtein710 [BMD_0986].
- 2-Deoxy-D-ribose1-phosphate + Thymine <=> Orthophosphate + Thymidine in the cytoplasm. thymidine phosphorylase (EC 2.4.2.4), no gene assigned.
- ATP + Thymidine => H+ + ADP + dTMP in the cytoplasm. thymidine kinase (EC 2.7.1.21), encoded by COBRAProtein716 [BMD_5156].
- 5,10-Methylenetetrahydrofolate + dUMP <=> Dihydrofolate + dTMP in the cytoplasm. thymidylate synthase (EC 2.1.1.45), encoded by COBRAProtein597 [BMD_4045].
- ATP + dTMP <=> ADP + dTDP in the cytoplasm. dTMP kinase (EC 2.7.4.9), encoded by COBRAProtein717 [BMD_0046].
- ATP + dTDP => ADP + dTTP in the cytoplasm. nucleoside-diphosphate kinase (EC 2.7.4.6), encoded by COBRAProtein677 [BMD_4314].
- Cytidine + dTTP => H+ + CMP + dTDP in the cytoplasm. uridine kinase (EC 2.7.1.48), encoded by COBRAProtein705 [BMD_4589].
- Uridine + dTTP => H+ + UDP-N-acetylmuramoyl-L-alanyl-D-glutamyl-meso-2,6-diaminopimeloyl-D-alanyl-D-alanine + dTDP in the cytoplasm. uridine kinase (EC 2.7.1.48), encoded by COBRAProtein705 [BMD_4589].
- ATP + UDP-N-acetylmuramoyl-L-alanyl-D-glutamyl-meso-2,6-diaminopimeloyl-D-alanyl-D-alanine <=> ADP + UDP in the cytoplasm. cytidylate kinase/uridylate kinase (EC 2.7.4.22), encoded by COBRAProtein708 [BMD_4150].
- H+_e [extracellular] + UDP-N-acetylmuramoyl-L-alanyl-D-glutamyl-meso-2,6-diaminopimeloyl-D-alanyl-D-alanine [extracellular] <=> H+ [cytoplasm] + UDP-N-acetylmuramoyl-L-alanyl-D-glutamyl-meso-2,6-diaminopimeloyl-D-alanyl-D-alanine [cytoplasm]. UMP transport in via proton symport, encoded by COBRAProtein987 [BMD_3552] or COBRAProtein986 [BMD_2812].
- H2O + 30 UDP-glucose + 30 UDP-N-acetyl-D-galactosamine <=> 30 UDP + 30 UDP-N-acetylmuramoyl-L-alanyl-D-glutamyl-meso-2,6-diaminopimeloyl-D-alanyl-D-alanine + tcam in the cytoplasm. TECA4S|minor teichoic acid synthesis (n=30), no gene assigned.
- 0.016 glycerol teichoic acid (n=45), linked, unsubstituted + 0.00808 glycerol teichoic acid (n=45), linked, glucose substituted + 0.0112 glycerol teichoic acid (n=45), linked, D-ala substituted + 0.0145 tcam + 0.453 Peptidoglycan polymer (n subunits) <=> 0.48828 Peptidoglycan polymer (n-1 subunits) + Cell wall of B. subtilis in the cytoplasm. Cell wall biosynthesis, no gene assigned.
- Prenol-45n teichoic acid + Peptidoglycan polymer (n-1 subunits) <=> all-trans-Undecaprenylphosphate + glycerol teichoic acid (n=45), linked, unsubstituted in the cytoplasm. Teichoic acid (unsubstituted) export (EC 7.5.2.4), no gene assigned.
- Prenol-45n teichoic acid-glucose substituted + Peptidoglycan polymer (n-1 subunits) <=> all-trans-Undecaprenylphosphate + glycerol teichoic acid (n=45), linked, glucose substituted in the cytoplasm. Teichoic acid (glucose substituted) export (EC 3.6.3.40), no gene assigned.
- H2O + dTMP => Orthophosphate + Thymidine in the cytoplasm. thymidylate 5'-phosphohydrolase (EC 3.1.3.5), encoded by COBRAProtein548 [BMD_2688].
- H+_e [extracellular] + Thymidine_e [extracellular] <=> H+ [cytoplasm] + Thymidine [cytoplasm]. Thymidine ion-coupled transport, encoded by COBRAProtein987 [BMD_3552] or COBRAProtein986 [BMD_2812] or COBRAProtein985 [BMD_0826].
- H+_e [extracellular] + Thymine [extracellular] <=> H+ [cytoplasm] + Thymine [cytoplasm]. thymine transport, encoded by COBRAProtein976 [BMD_0755] or COBRAProtein889 [BMD_2216] or COBRAProtein890 [BMD_3361].
- H2O + S-Adenosyl-L-homocysteine => S-Ribosyl-L-homocysteine + Adenine in the cytoplasm. S-adenosylhomocysteine/5'-methylthioadenosine nucleosidase (mtnN) (EC 3.2.2.9), encoded by COBRAProtein78 [BMD_4582] or COBRAProtein77 [BMD_1621].
- Orthophosphate + Adenosine <=> Adenine + D-Ribose1-phosphate in the cytoplasm. purine-nucleoside phosphorylase (EC 2.4.2.1), encoded by COBRAProtein550 [BMD_4381] or COBRAProtein549 [BMD_4010].
- Adenine + 5-Phospho-alpha-D-ribose1-diphosphate <=> AMP + Diphosphate in the cytoplasm. hypoxanthine phosphoribosyltransferase/xanthine phosphoribosyltransferase (EC 2.4.2.7), encoded by COBRAProtein668 [BMD_4618].
- Orthophosphate + Deoxyadenosine <=> Adenine + 2-Deoxy-D-ribose1-phosphate in the cytoplasm. purine-nucleoside phosphorylase (EC 2.4.2.1), encoded by COBRAProtein550 [BMD_4381] or COBRAProtein549 [BMD_4010].
- 2-Deoxy-D-ribose5-phosphate <=> 2-Deoxy-D-ribose1-phosphate in the cytoplasm. phosphopentomutase (deoB) (EC 5.4.2.7), encoded by COBRAProtein305 [BMD_4382]. PMID 17086410, 13664899.
- Orthophosphate + Deoxyinosine <=> 2-Deoxy-D-ribose1-phosphate + Hypoxanthine in the cytoplasm. purine-nucleoside phosphorylase (EC 2.4.2.1), encoded by COBRAProtein550 [BMD_4381] or COBRAProtein549 [BMD_4010].
- Orthophosphate + Deoxyguanosine <=> 2-Deoxy-D-ribose1-phosphate + Guanine in the cytoplasm. purine-nucleoside phosphorylase (EC 2.4.2.1), encoded by COBRAProtein550 [BMD_4381] or COBRAProtein549 [BMD_4010].
- Orthophosphate + Deoxyuridine <=> 2-Deoxy-D-ribose1-phosphate + Uracil in the cytoplasm. purine-nucleoside phosphorylase (EC 2.4.2.1), encoded by COBRAProtein550 [BMD_4381] or COBRAProtein549 [BMD_4010].
- H+_e [extracellular] + Uracil_e [extracellular] <=> H+ [cytoplasm] + Uracil [cytoplasm]. Uracil ion-coupled transport, encoded by COBRAProtein976 [BMD_0755] or COBRAProtein889 [BMD_2216] or COBRAProtein890 [BMD_3361] or COBRAProtein975 [BMD_0266] or COBRAProtein977 [BMD_0949] or COBRAProtein978 [BMD_1193] or COBRAProtein979 [BMD_1268] or COBRAProtein982 [BMD_1870] or COBRAProtein980 [BMD_1433] or COBRAProtein981 [BMD_1454] or COBRAProtein983 [BMD_2505] or COBRAProtein984 [BMD_4244].
- 5-Phospho-alpha-D-ribose1-diphosphate + Guanine <=> Diphosphate + GMP in the cytoplasm. adenine phosphoribosyltransferase/hypoxanthine phosphoribosyltransferase/xanthine phosphoribosyltransferase (EC 2.4.2.7, 2.4.2.8, 2.4.2.22), no gene assigned.
- ATP + GMP <=> ADP + GDP in the cytoplasm. guanylate kinase (EC 2.7.4.8), encoded by COBRAProtein679 [BMD_4231].
- D-Ribose1-phosphate + Guanine <=> Orthophosphate + Guanosine in the cytoplasm. purine-nucleoside phosphorylase (EC 2.4.2.1), encoded by COBRAProtein550 [BMD_4381] or COBRAProtein549 [BMD_4010].
- Guanosine [extracellular] <=> Guanosine [cytoplasm]. transport guanosine, encoded by COBRAProtein987 [BMD_3552] or COBRAProtein986 [BMD_2812] or COBRAProtein985 [BMD_0826].
- H+_e [extracellular] + Guanine [extracellular] <=> H+ [cytoplasm] + Guanine [cytoplasm]. guanine transport in via proton symport, encoded by COBRAProtein987 [BMD_3552] or COBRAProtein986 [BMD_2812] or COBRAProtein985 [BMD_0826].
- 5-Phospho-alpha-D-ribose1-diphosphate + Hypoxanthine <=> Diphosphate + IMP in the cytoplasm. hypoxanthine phosphoribosyltransferase (EC 2.4.2.8), encoded by COBRAProtein672 [BMD_0088].
- 1-(5-Phosphoribosyl)-5-formamido-4-imidazolecarboxamide <=> H2O + IMP in the cytoplasm. phosphoribosylaminoimidazolecarboxamide formyltransferase / IMP cyclohydrolase (EC 3.5.4.10), encoded by COBRAProtein669 [BMD_0281].
- NAD+ + H2O + IMP => NADH + H+ + Xanthosine5-phosphate in the cytoplasm. IMP dehydrogenase (guaB) (EC 1.1.1.205), encoded by COBRAProtein670 [BMD_0013].
- Ammonia + ATP + Xanthosine5-phosphate => 2 H+ + AMP + Diphosphate + GMP in the cytoplasm. xanthosine-5'-phosphate:ammonia ligase (AMP-forming) (EC 6.3.5.2), encoded by COBRAProtein671 [BMD_0265].
- H2O + ATP + L-Glutamine + Xanthosine5-phosphate => 2 H+ + AMP + Diphosphate + L-Glutamate + GMP in the cytoplasm. Xanthosine-5'-phosphate:L-glutamine amido-ligase (AMP-forming) (EC 6.3.5.2), encoded by COBRAProtein671 [BMD_0265].
- H2O + gly-glu-L <=> L-Glutamate + Glycine in the cytoplasm. aminopeptidase (EC 3.4.11.18), encoded by COBRAProtein218 [BMD_4809] or COBRAProtein215 [BMD_0156] or COBRAProtein216 [BMD_0304] or COBRAProtein217 [BMD_1590].
- L-Glutamate <=> D-Glutamate in the cytoplasm. glutamate racemase (EC 5.1.1.3), encoded by COBRAProtein457 [BMD_4692].
- ATP + L-Glutamate + tRNA(Glu) => AMP + Diphosphate + L-Glutamyl-tRNA(Glu) in the cytoplasm. nondiscriminating glutamyl-tRNA synthetase (EC 6.1.1.24), encoded by COBRAProtein601 [BMD_0111].
- H+ + NADPH + L-Glutamyl-tRNA(Glu) => NADP+ + tRNA(Glu) + (S)-4-Amino-5-oxopentanoate in the cytoplasm. glutamyl-tRNA reductase (EC 1.2.1.70), encoded by COBRAProtein602 [BMD_4672].
- (S)-4-Amino-5-oxopentanoate => 5-Aminolevulinate in the cytoplasm. glutamate-1-semialdehyde 2,1-aminomutase (EC 5.4.3.8), encoded by COBRAProtein604 [BMD_4667] or COBRAProtein603 [BMD_0411].
- 2 5-Aminolevulinate => 2 H2O + H+ + Porphobilinogen in the cytoplasm. 5-Aminolevulinate hydro-lyase(adding 5-aminolevulinate|porphobilinogen synthase (EC 4.2.1.24), encoded by COBRAProtein605 [BMD_4668].
- H2O + 4 Porphobilinogen => 4 Ammonia + Hydroxymethylbilane in the cytoplasm. hydroxymethylbilane synthase (EC 2.5.1.61), encoded by COBRAProtein606 [BMD_4670].
- Hydroxymethylbilane => H2O + UroporphyrinogenIII in the cytoplasm. uroporphyrinogen-III synthase (EC 4.2.1.75), encoded by COBRAProtein609 [BMD_4669] or COBRAProtein608 [BMD_2461].
- 4 H+ + UroporphyrinogenIII => 4 CO2 + CoproporphyrinogenIII in the cytoplasm. uroporphyrinogen decarboxylase (EC 4.1.1.37), encoded by COBRAProtein607 [BMD_0601].
- 3 O2 + CoproporphyrinogenIII => 3 H2O2 + CoproporphyrinIII in the cytoplasm. coproporphyrinogen III oxidase (coproporphyrin-forming) (EC 1.3.3.15), encoded by COBRAProtein611 [BMD_0603] or COBRAProtein1055 [BMD_3691].
- Fe2+ + CoproporphyrinIII => 2 H+ + Fe-coproporphyrinIII in the cytoplasm. coproporphyrin ferrochelatase (EC 4.99.1.9), encoded by COBRAProtein615 [BMD_0602].
- 2 H2O + ATP + 5-Oxoproline <=> L-Glutamate + ADP + Orthophosphate in the cytoplasm. 5-oxo-L-proline amidohydrolase (ATP-hydrolysing) (EC 3.5.2.9), encoded by COBRAProtein1112 [BMD_2469].
- H2O + O2 + Glycine => Ammonia + H2O2 + Glyoxylate in the cytoplasm. glycine oxidase (EC 1.4.3.19), encoded by COBRAProtein206 [BMD_0552].
- NADH + H+ + Glyoxylate <=> NAD+ + Glycolate in the cytoplasm. glyoxylate reductase (EC 1.1.1.26), encoded by COBRAProtein417 [BMD_4963].
- O2 + Glycolate => H2O2 + Glyoxylate in the cytoplasm. glycolate oxidase (glcD) (EC 1.1.3.15), encoded by COBRAProtein380 [BMD_2893] or COBRAProtein378 [BMD_2891] or (COBRAProtein376 [BMD_2634] and COBRAProtein377 [BMD_2635]) or COBRAProtein379 [BMD_2892].
- H+ + 2 Glyoxylate => CO2 + 2-Hydroxy-3-oxopropanoate in the cytoplasm. glyoxalate carboligase (EC 4.1.1.47), no gene assigned.
- NAD+ + D-Glycerate <=> NADH + H+ + 2-Hydroxy-3-oxopropanoate in the cytoplasm. 2-hydroxy-3-oxopropionate reductase (EC 1.1.1.60), encoded by COBRAProtein407 [BMD_1134].
- H2O + gly-asn-L <=> L-Asparagine + Glycine in the cytoplasm. aminopeptidase (EC 3.4.11.18), encoded by COBRAProtein219 [BMD_4947] or COBRAProtein218 [BMD_4809] or COBRAProtein215 [BMD_0156] or COBRAProtein216 [BMD_0304] or COBRAProtein217 [BMD_1590].
- H2O + L-Asparagine => Ammonia + L-Aspartate in the cytoplasm. L-asparaginase (ansA, ansB) (EC 3.5.1.1), encoded by COBRAProtein9 [BMD_4338] or COBRAProtein8 [BMD_3733] or COBRAProtein7 [BMD_3100].
- L-Aspartate => Ammonia + Fumarate in the cytoplasm. aspartate ammonia-lyase (aspA) (EC 4.3.1.1), encoded by COBRAProtein3 [BMD_1778] or COBRAProtein4 [BMD_3099].
- Fumarate + (S)-Dihydroorotate <=> Succinate + Orotate in the cytoplasm. dihydroorotate oxidase (EC 1.3.1.14), encoded by COBRAProtein701 [BMD_4238] and COBRAProtein702 [BMD_4239].
- 5-Phospho-alpha-D-ribose1-diphosphate + Orotate <=> Diphosphate + Orotidine5-phosphate in the cytoplasm. orotate phosphoribosyltransferase (EC 2.4.2.10), encoded by COBRAProtein703 [BMD_4236].
- H+ + Orotidine5-phosphate => CO2 + UDP-N-acetylmuramoyl-L-alanyl-D-glutamyl-meso-2,6-diaminopimeloyl-D-alanyl-D-alanine in the cytoplasm. orotidine-5'-phosphate decarboxylase (EC 4.1.1.23), encoded by COBRAProtein704 [BMD_4237].
- ATP + Succinate + CoA <=> ADP + Orthophosphate + Succinyl-CoA in the cytoplasm. succinyl-CoA synthetase (EC 6.2.1.5), encoded by COBRAProtein277 [BMD_4192] and COBRAProtein276 [BMD_4191]. PMID 25885, 2450541, 9741972, 15927046.
- L-Homoserine + Succinyl-CoA => CoA + O-Succinyl-L-homoserine in the cytoplasm. homoserine O-succinyltransferase (EC 2.3.1.46), encoded by COBRAProtein69 [BMD_1937].
- L-Cysteine + O-Succinyl-L-homoserine => H+ + Succinate + Cystathionine in the cytoplasm. cystathionine gamma-synthase (metB) (EC 2.5.1.48), encoded by COBRAProtein71 [BMD_1878] or COBRAProtein70 [BMD_1396].
- H2O + Cystathionine => Ammonia + 2-Oxobutanoate + L-Cysteine in the cytoplasm. L-cystathionine lysteine-lyase (EC 4.4.1.1), encoded by COBRAProtein214 [BMD_4580].
- H2O + L-Cysteine => Pyruvate + Ammonia + Hydrogensulfide in the cytoplasm. cystathionine beta-lyase (metC) (EC 4.4.1.8), encoded by COBRAProtein65 [BMD_4937] or COBRAProtein64 [BMD_1397].
- Hydrogensulfide + O-Succinyl-L-homoserine => H+ + Succinate + L-Homocysteine in the cytoplasm. cystathionine gamma-synthase (metB) (EC 2.5.1.48), encoded by COBRAProtein71 [BMD_1878] or COBRAProtein70 [BMD_1396].
- L-Homocysteine + 5-Methyltetrahydrofolate => Tetrahydrofolate + L-Methionine in the cytoplasm. 5-methyltetrahydrofolate-homocysteine methyltransferase (EC 2.1.1.13), encoded by COBRAProtein230 [BMD_1273].
- H2O + L-Methionine => Ammonia + 2-Oxobutanoate + Methanethiol in the cytoplasm. L-methionine methanethiol-lyase (deaminating;2-oxobutanoate-forming) (EC 4.4.1.11), encoded by COBRAProtein92 [BMD_1512].
- H2O + selenomethionine <=> Ammonia + 2-Oxobutanoate + Methylselenol in the cytoplasm. methionine-gamma-lyase (EC 4.4.1.11), encoded by COBRAProtein92 [BMD_1512].
- Ammonia + 2-Oxobutanoate + Hydrogensulfide => H2O + L-Homocysteine in the cytoplasm. homocysteine gamma-lyase (EC 4.4.1.2), encoded by COBRAProtein214 [BMD_4580].
- H2O + L-Methionine + thioredoxindisulfide <=> thioredoxindithiol + L-methionineS-oxide in the cytoplasm. L-methionine R-oxide reductase (trdrd) (EC 1.8.4.14), encoded by COBRAProtein208 [BMD_4794].
- Thiosulfate + thioredoxindithiol + O-Acetyl-L-homoserine => H+ + L-Homocysteine + Acetate + Sulfite + thioredoxindisulfide in the cytoplasm. cystathionine gamma-synthase (metB) (EC 2.5.1.48, 2.5.1.49), encoded by COBRAProtein71 [BMD_1878] or COBRAProtein70 [BMD_1396] or COBRAProtein223 [BMD_0817].
- 4 H+ + 3 NADPH + Sulfite => 3 H2O + 3 NADP+ + Hydrogensulfide in the cytoplasm. sulfite reductase (NADPH) (EC 1.8.1.2), encoded by COBRAProtein456 [BMD_3122] and COBRAProtein455 [BMD_3121].
- 2 Phosphatidylglycerol dihexadecanoyl <=> Sulfite + Palmitoylcardiolipin (B. subtilis) in the cytoplasm. palmitoyl-cardiolipin synthase (EC 2.7.8.0), encoded by COBRAProtein506 [BMD_5173] or COBRAProtein505 [BMD_1477] or COBRAProtein504 [BMD_0720] or COBRAProtein503 [BMD_0484].
- 2 Phosphatidylglycerol ditetradecanoyl <=> Sulfite + Myristoylcardiolipin (B. subtilis) in the cytoplasm. myristoyl-cardiolipin synthase (EC 2.7.8.0), encoded by COBRAProtein506 [BMD_5173] or COBRAProtein505 [BMD_1477] or COBRAProtein504 [BMD_0720] or COBRAProtein503 [BMD_0484].
- 2 Diisoheptadecanoylphosphatidylglycerol <=> Sulfite + Isoheptadecanoylcardiolipin (B. subtilis) in the cytoplasm. isoheptadecanoyl-cardiolipin synthase (EC 2.7.8.0), encoded by COBRAProtein506 [BMD_5173] or COBRAProtein505 [BMD_1477] or COBRAProtein504 [BMD_0720] or COBRAProtein503 [BMD_0484].
- 2 Dianteisoheptadecanoylphosphatidylglycerol <=> Sulfite + Anteisoheptadecanoylcardiolipin (B. subtilis) in the cytoplasm. anteisoheptadecanoyl-cardiolipin synthase (EC 2.7.8.0), encoded by COBRAProtein506 [BMD_5173] or COBRAProtein505 [BMD_1477] or COBRAProtein504 [BMD_0720] or COBRAProtein503 [BMD_0484].
- 2 Diisopentadecanoylphosphatidylglycerol <=> Sulfite + Isopentadecanoylcardiolipin (B. subtilis) in the cytoplasm. anteisopentadecanoyl-cardiolipin synthase (EC 2.7.8.0), encoded by COBRAProtein506 [BMD_5173] or COBRAProtein505 [BMD_1477] or COBRAProtein504 [BMD_0720] or COBRAProtein503 [BMD_0484].
- 2 Dianteisopentadecanoylphosphatidylglycerol <=> Sulfite + Anteisopentadecanoylcardiolipin (B. subtilis) in the cytoplasm. isohexadecanoyl-cardiolipin synthase (EC 2.7.8.0), encoded by COBRAProtein506 [BMD_5173] or COBRAProtein505 [BMD_1477] or COBRAProtein504 [BMD_0720] or COBRAProtein503 [BMD_0484].
- 2 Diisohexadecanoylphosphatidylglycerol <=> Sulfite + Isohexadecanoylcardiolipin (B. subtilis) in the cytoplasm. diacylglycerol kinase (n-C14:0) (EC 2.7.1.107), encoded by COBRAProtein501 [BMD_0295].
- 2 Diisohexadecanoylphosphatidylglycerol <=> Glycerol + Isohexadecanoylcardiolipin (B. subtilis) in the cytoplasm. isohexadecanoyl-cardiolipin synthase (EC 2.7.8.0), encoded by COBRAProtein506 [BMD_5173] or COBRAProtein505 [BMD_1477] or COBRAProtein504 [BMD_0720] or COBRAProtein503 [BMD_0484].
- H2O + 3-beta-D-Galactosyl-sn-glycerol <=> D-Galactose + Glycerol in the cytoplasm. alpha-galactosidase (EC 3.2.1.22), encoded by COBRAProtein333 [BMD_2737] or COBRAProtein332 [BMD_0459].
- H2O + Stachyose <=> D-Galactose + Raffinose in the cytoplasm. alpha-galactosidase (EC 3.2.1.22), encoded by COBRAProtein333 [BMD_2737] or COBRAProtein332 [BMD_0459].
- H2O + Melibiitol <=> D-Galactose + D-Sorbitol in the cytoplasm. alpha-galactosidase (EC 3.2.1.22), encoded by COBRAProtein333 [BMD_2737] or COBRAProtein332 [BMD_0459].
- H2O + Epimelibiose <=> D-Galactose + D-Mannose in the cytoplasm. alpha-galactosidase (EC 3.2.1.22), encoded by COBRAProtein333 [BMD_2737] or COBRAProtein332 [BMD_0459].
- H2O + alpha-D-galactosyl-(1->3)-1D-myo-inositol <=> D-Galactose + myo-Inositol in the cytoplasm. alpha-galactosidase (EC 3.2.1.22), encoded by COBRAProtein333 [BMD_2737] or COBRAProtein332 [BMD_0459]. PMID 17086410, 2450541, 9741972.
- D-Galactose <=> alpha-D-Galactose in the cytoplasm. aldose 1-epimerase (EC 5.1.3.3), encoded by COBRAProtein1077 [BMD_1850].
- ATP + alpha-D-Galactose <=> H+ + ADP + alpha-D-Galactose1-phosphate in the cytoplasm. galactokinase (EC 2.7.1.6), encoded by COBRAProtein329 [BMD_0689].
- UDP-glucose + alpha-D-Galactose1-phosphate <=> D-Glucose1-phosphate + UDP-D-galactose in the cytoplasm. glucokinase (EC 2.7.7.12), encoded by COBRAProtein330 [BMD_0690].
- D-Glucose6-phosphate <=> D-Glucose1-phosphate in the cytoplasm. alpha-D-Glucose 1-phosphate 1,6-phosphomutase (EC 5.4.2.2), encoded by COBRAProtein248 [BMD_1106] or COBRAProtein247 [BMD_0536].
- H+ + D-Glucose1-phosphate + UTP => Diphosphate + UDP-glucose in the cytoplasm. UTP-glucose-1-phosphate uridylyltransferase (galU) (EC 2.7.7.9), encoded by COBRAProtein316 [BMD_5117] or COBRAProtein315 [BMD_2073] or COBRAProtein314 [BMD_1126].
- UDP-glucose <=> UDP-D-galactose in the cytoplasm. UDP-glucose 4-epimerase (galE) (EC 5.1.3.2), encoded by COBRAProtein331 [BMD_1046].
- UDP-glucose + Diglucosyl-1,2 dipalmitoylglycerol <=> UDP + Triglucosyl-1,2 dipalmitoylglycerol in the cytoplasm. palmitoyl-UDP-glucosyltransferase (triglucosyl) (EC 2.4.1.315), encoded by COBRAProtein500 [BMD_1644].
- UDP-glucose + Diglucosyl-1,2 dimyristoylglycerol <=> UDP + Triglucosyl-1,2 dimyristoylglycerol in the cytoplasm. myristoyl-UDP-glucosyltransferase (triglucosyl) (EC 2.4.1.315), encoded by COBRAProtein500 [BMD_1644].
- UDP-glucose + Diglucosyl-1,2 distearoylglycerol <=> UDP + Triglucosyl-1,2 distearoylglycerol in the cytoplasm. stearoyl-UDP-glucosyltransferase (triglucosyl) (EC 2.4.1.315), encoded by COBRAProtein500 [BMD_1644].
- UDP-glucose + Diglucosyl-1,2 diisoheptadecanoylglycerol <=> UDP + Triglucosyl-1,2 diisoheptadecanoylglycerol in the cytoplasm. isoheptadecanoyl-UDP-glucosyltransferase (triglucosyl) (EC 2.4.1.315), encoded by COBRAProtein500 [BMD_1644].
- UDP-glucose + Diglucosyl-1,2 dianteisoheptadecanoylglycerol <=> UDP + Triglucosyl-1,2 dianteisoheptadecanoylglycerol in the cytoplasm. anteisoheptadecanoyl-UDP-glucosyltransferase (triglucosyl) (EC 2.4.1.315), encoded by COBRAProtein500 [BMD_1644].
- UDP-glucose + Diglucosyl-1,2 diisotetradecanoylglycerol <=> UDP + Triglucosyl-1,2 diisotetradecanoylglycerol in the cytoplasm. isotetradecanoyl-UDP-glucosyltransferase (triglucosyl) (EC 2.4.1.315), encoded by COBRAProtein500 [BMD_1644].
- UDP-glucose + Diglucosyl-1,2 diisopentadecanoylglycerol <=> UDP + Triglucosyl-1,2 diisopentadecanoylglycerol in the cytoplasm. isopentadecanoyl-UDP-glucosyltransferase (triglucosyl) (EC 2.4.1.315), encoded by COBRAProtein500 [BMD_1644].
- UDP-glucose + Diglucosyl-1,2 dianteisopentadecanoylglycerol <=> UDP + Triglucosyl-1,2 dianteisopentadecanoylglycerol in the cytoplasm. anteisopentadecanoyl-UDP-glucosyltransferase (triglucosyl) (EC 2.4.1.315), encoded by COBRAProtein500 [BMD_1644].
- UDP-glucose + Diglucosyl-1,2 diisohexadecanoylglycerol <=> UDP + Triglucosyl-1,2 diisohexadecanoylglycerol in the cytoplasm. isohexadecanoyl-UDP-glucosyltransferase (triglucosyl) (EC 2.4.1.315), encoded by COBRAProtein500 [BMD_1644].
- UDP-glucose + 1,2-Diacyl-sn-glycerol dihexadecanoyl <=> UDP + Monoglucosyl-1,2 dipalmitoylglycerol in the cytoplasm. palmitoyl-UDP-glucosyltransferase (monoglucosyl) (EC 2.4.1.315), encoded by COBRAProtein500 [BMD_1644].
- UDP-glucose + Monoglucosyl-1,2 dipalmitoylglycerol <=> Diglucosyl-1,2 dipalmitoylglycerol + UDP in the cytoplasm. palmitoyl-UDP-glucosyltransferase (diglucosyl), encoded by COBRAProtein1100 [BMD_1450].
- Diglucosyl-1,2 dipalmitoylglycerol + 24 CDP-glycerol <=> 24 CMP + Palmitoyllipoteichoic acid (n=24), linked, unsubstituted in the cytoplasm. palmitoyl-lipoteichoic acid synthesis (n=24), linked, unsubstituted (EC 2.7.8.33, 2.7.8.35), encoded by COBRAProtein1101 [BMD_5112].
- 24 UDP-glucose + Palmitoyllipoteichoic acid (n=24), linked, unsubstituted <=> 24 UDP + Palmitoyllipoteichoic acid (n=24), linked, glucose substituted in the cytoplasm. palmitoyl-lipoteichoic acid synthesis (n=24), linked, glucose substituted (EC 2.4.1.187), encoded by COBRAProtein1091 [BMD_5115].
- 24 UDP-N-acetyl-D-glucosamine + Palmitoyllipoteichoic acid (n=24), linked, unsubstituted <=> 24 UDP + Palmitoyllipoteichoic acid (n=24), linked, N-acetyl-D-glucosamine in the cytoplasm. palmitoyl-lipoteichoic acid synthesis (n=24), linked, N-acetylglucosamine substituted (EC 2.7.8.0), encoded by COBRAProtein1099 [BMD_5109].
- UDP-glucose + 1,2-Diacyl-sn-glycerol ditetradecanoyl <=> UDP + Monoglucosyl-1,2 dimyristoylglycerol in the cytoplasm. myristoyl-UDP-glucosyltransferase (monoglucosyl) (EC 2.4.1.315), encoded by COBRAProtein500 [BMD_1644].
- UDP-glucose + Monoglucosyl-1,2 dimyristoylglycerol <=> UDP + Diglucosyl-1,2 dimyristoylglycerol in the cytoplasm. myristoyl-UDP-glucosyltransferase (diglucosyl), encoded by COBRAProtein1100 [BMD_1450].
- Diglucosyl-1,2 dimyristoylglycerol + 24 CDP-glycerol <=> 24 CMP + Myristoyllipoteichoic acid (n=24), linked, unsubstituted in the cytoplasm. myristoyl-lipoteichoic acid synthesis (n=24), linked, unsubstituted (EC 2.7.8.33, 2.7.8.35), encoded by COBRAProtein1101 [BMD_5112].
- 24 UDP-glucose + Myristoyllipoteichoic acid (n=24), linked, unsubstituted <=> 24 UDP + Myristoyllipoteichoic acid (n=24), linked, glucose substituted in the cytoplasm. myristoyl-lipoteichoic acid synthesis (n=24), linked, glucose substituted (EC 2.4.1.187), encoded by COBRAProtein1091 [BMD_5115].
- 24 UDP-N-acetyl-D-glucosamine + Myristoyllipoteichoic acid (n=24), linked, unsubstituted <=> 24 UDP + Myristoyllipoteichoic acid (n=24), linked, N-acetyl-D-glucosamine in the cytoplasm. myristoyl-lipoteichoic acid synthesis (n=24), linked, N-acetylglucosamine substituted (EC 2.7.8.0), encoded by COBRAProtein1099 [BMD_5109].
- UDP-glucose + 1,2-Diacyl-sn-glycerol dioctadecanoyl <=> UDP + Monoglucosyl-1,2 distearoylglycerol in the cytoplasm. stearoyl-UDP-glucosyltransferase (monoglucosyl) (EC 2.4.1.315), encoded by COBRAProtein500 [BMD_1644].
- UDP-glucose + Monoglucosyl-1,2 distearoylglycerol <=> UDP + Diglucosyl-1,2 distearoylglycerol in the cytoplasm. stearoyl-UDP-glucosyltransferase (diglucosyl), encoded by COBRAProtein1100 [BMD_1450].
- Diglucosyl-1,2 distearoylglycerol + 24 CDP-glycerol <=> 24 CMP + Stearoyllipoteichoic acid (n=24), linked, unsubstituted in the cytoplasm. stearoyl-lipoteichoic acid synthesis (n=24), linked, unsubstituted (EC 2.7.8.33, 2.7.8.35), encoded by COBRAProtein1101 [BMD_5112].
- 24 UDP-glucose + Stearoyllipoteichoic acid (n=24), linked, unsubstituted <=> 24 UDP + Stearoyllipoteichoic acid (n=24), linked, glucose substituted in the cytoplasm. stearoyl-lipoteichoic acid synthesis (n=24), linked, glucose substituted (EC 2.4.1.187), encoded by COBRAProtein1091 [BMD_5115].
- 24 UDP-N-acetyl-D-glucosamine + Stearoyllipoteichoic acid (n=24), linked, unsubstituted <=> 24 UDP + Stearoyllipoteichoic acid (n=24), linked, N-acetyl-D-glucosamine in the cytoplasm. stearoyl-lipoteichoic acid synthesis (n=24), linked, N-acetylglucosamine substituted (EC 2.7.8.0), encoded by COBRAProtein1099 [BMD_5109].
- UDP-glucose + 1,2-Diisoheptadecanoyl-sn-glycerol <=> UDP + Monoglucosyl-1,2 diisoheptadecanoylglycerol in the cytoplasm. isoheptadecanoyl-UDP-glucosyltransferase (monoglucosyl) (EC 2.4.1.315), encoded by COBRAProtein500 [BMD_1644].
- UDP-glucose + Monoglucosyl-1,2 diisoheptadecanoylglycerol <=> UDP + Diglucosyl-1,2 diisoheptadecanoylglycerol in the cytoplasm. isoheptadecanoyl-UDP-glucosyltransferase (diglucosyl), encoded by COBRAProtein1100 [BMD_1450].
- Diglucosyl-1,2 diisoheptadecanoylglycerol + 24 CDP-glycerol <=> 24 CMP + Isoheptadecanoyllipoteichoic acid (n=24), linked, unsubstituted in the cytoplasm. isoheptadecanoyl-lipoteichoic acid synthesis (n=24), linked, unsubstituted (EC 2.7.8.33, 2.7.8.35), encoded by COBRAProtein1101 [BMD_5112].
- 24 UDP-glucose + Isoheptadecanoyllipoteichoic acid (n=24), linked, unsubstituted <=> 24 UDP + Isoheptadecanoyllipoteichoic acid (n=24), linked, glucose substituted in the cytoplasm. isoheptadecanoyl-lipoteichoic acid synthesis (n=24), linked, glucose substituted (EC 2.4.1.187), encoded by COBRAProtein1091 [BMD_5115].
- 24 UDP-N-acetyl-D-glucosamine + Isoheptadecanoyllipoteichoic acid (n=24), linked, unsubstituted <=> 24 UDP + Isoheptadecanoyllipoteichoic acid (n=24), linked, N-acetyl-D-glucosamine in the cytoplasm. isoheptadecanoyl-lipoteichoic acid synthesis (n=24), linked, N-acetylglucosamine substituted (EC 2.7.8.0), encoded by COBRAProtein1099 [BMD_5109].
- UDP-glucose + 1,2-Dianteisoheptadecanoyl-sn-glycerol <=> UDP + Monoglucosyl-1,2 dianteisoheptadecanoylglycerol in the cytoplasm. anteisoheptadecanoyl-UDP-glucosyltransferase (monoglucosyl) (EC 2.4.1.315), encoded by COBRAProtein500 [BMD_1644].
- UDP-glucose + Monoglucosyl-1,2 dianteisoheptadecanoylglycerol <=> UDP + Diglucosyl-1,2 dianteisoheptadecanoylglycerol in the cytoplasm. anteisoheptadecanoyl-UDP-glucosyltransferase (diglucosyl), encoded by COBRAProtein1100 [BMD_1450].
- Diglucosyl-1,2 dianteisoheptadecanoylglycerol + 24 CDP-glycerol <=> 24 CMP + Anteisoheptadecanoyllipoteichoic acid (n=24), linked, unsubstituted in the cytoplasm. anteisoheptadecanoyl-lipoteichoic acid synthesis (n=24), linked, unsubstituted (EC 2.7.8.33, 2.7.8.35), encoded by COBRAProtein1101 [BMD_5112].
- 24 UDP-glucose + Anteisoheptadecanoyllipoteichoic acid (n=24), linked, unsubstituted <=> 24 UDP + Anteisoheptadecanoyllipoteichoic acid (n=24), linked, glucose substituted in the cytoplasm. anteisoheptadecanoyl-lipoteichoic acid synthesis (n=24), linked, glucose substituted (EC 2.4.1.187), encoded by COBRAProtein1091 [BMD_5115].
- 24 UDP-N-acetyl-D-glucosamine + Anteisoheptadecanoyllipoteichoic acid (n=24), linked, unsubstituted <=> 24 UDP + Anteisoheptadecanoyllipoteichoic acid (n=24), linked, N-acetyl-D-glucosamine in the cytoplasm. anteisoheptadecanoyl-lipoteichoic acid synthesis (n=24), linked, N-acetylglucosamine substituted (EC 2.7.8.0), encoded by COBRAProtein1099 [BMD_5109].
- UDP-glucose + 1,2-Diisotetradecanoyl-sn-glycerol <=> UDP + Monoglucosyl-1,2 diisotetradecanoylglycerol in the cytoplasm. isotetradecanoyl-UDP-glucosyltransferase (monoglucosyl) (EC 2.4.1.315), encoded by COBRAProtein500 [BMD_1644].
- UDP-glucose + Monoglucosyl-1,2 diisotetradecanoylglycerol <=> UDP + Diglucosyl-1,2 diisotetradecanoylglycerol in the cytoplasm. isotetradecanoyl-UDP-glucosyltransferase (diglucosyl), encoded by COBRAProtein1100 [BMD_1450].
- Diglucosyl-1,2 diisotetradecanoylglycerol + 24 CDP-glycerol <=> 24 CMP + Isotetradecanoyllipoteichoic acid (n=24), linked, unsubstituted in the cytoplasm. isotetradecanoyl-lipoteichoic acid synthesis (n=24), linked, unsubstituted (EC 2.7.8.33, 2.7.8.35), encoded by COBRAProtein1101 [BMD_5112].
- 24 UDP-glucose + Isotetradecanoyllipoteichoic acid (n=24), linked, unsubstituted <=> 24 UDP + Isotetradecanoyllipoteichoic acid (n=24), linked, glucose substituted in the cytoplasm. isotetradecanoyl-lipoteichoic acid synthesis (n=24), linked, glucose substituted (EC 2.4.1.187), encoded by COBRAProtein1091 [BMD_5115].
- 24 UDP-N-acetyl-D-glucosamine + Isotetradecanoyllipoteichoic acid (n=24), linked, unsubstituted <=> 24 UDP + Isotetradecanoyllipoteichoic acid (n=24), linked, N-acetyl-D-glucosamine in the cytoplasm. isotetradecanoyl-lipoteichoic acid synthesis (n=24), linked, N-acetylglucosamine substituted (EC 2.7.8.0), encoded by COBRAProtein1099 [BMD_5109].
- UDP-glucose + 1,2-Diisopentadecanoyl-sn-glycerol <=> UDP + Monoglucosyl-1,2 diisopentadecanoylglycerol in the cytoplasm. isopentadecanoyl-UDP-glucosyltransferase (monoglucosyl) (EC 2.4.1.315), encoded by COBRAProtein500 [BMD_1644].
- UDP-glucose + Monoglucosyl-1,2 diisopentadecanoylglycerol <=> UDP + Diglucosyl-1,2 diisopentadecanoylglycerol in the cytoplasm. isopentadecanoyl-UDP-glucosyltransferase (diglucosyl), encoded by COBRAProtein1100 [BMD_1450].
- Diglucosyl-1,2 diisopentadecanoylglycerol + 24 CDP-glycerol <=> 24 CMP + Isopentadecanoyllipoteichoic acid (n=24), linked, unsubstituted in the cytoplasm. isopentadecanoyl-lipoteichoic acid synthesis (n=24), linked, unsubstituted (EC 2.7.8.33, 2.7.8.35), encoded by COBRAProtein1101 [BMD_5112].
- 24 UDP-glucose + Isopentadecanoyllipoteichoic acid (n=24), linked, unsubstituted <=> 24 UDP + Isopentadecanoyllipoteichoic acid (n=24), linked, glucose substituted in the cytoplasm. isopentadecanoyl-lipoteichoic acid synthesis (n=24), linked, glucose substituted (EC 2.4.1.187), encoded by COBRAProtein1091 [BMD_5115].
- 24 UDP-N-acetyl-D-glucosamine + Isopentadecanoyllipoteichoic acid (n=24), linked, unsubstituted <=> 24 UDP + Isopentadecanoyllipoteichoic acid (n=24), linked, N-acetyl-D-glucosamine in the cytoplasm. isopentadecanoyl-lipoteichoic acid synthesis (n=24), linked, N-acetylglucosamine substituted (EC 2.7.8.0), encoded by COBRAProtein1099 [BMD_5109].
- UDP-glucose + 1,2-Dianteisopentadecanoyl-sn-glycerol <=> UDP + Monoglucosyl-1,2 dianteisopentadecanoylglycerol in the cytoplasm. anteisopentadecanoyl-UDP-glucosyltransferase (monoglucosyl) (EC 2.4.1.315), encoded by COBRAProtein500 [BMD_1644].
- UDP-glucose + Monoglucosyl-1,2 dianteisopentadecanoylglycerol <=> UDP + Diglucosyl-1,2 dianteisopentadecanoylglycerol in the cytoplasm. anteisopentadecanoyl-UDP-glucosyltransferase (diglucosyl), encoded by COBRAProtein1100 [BMD_1450].
- Diglucosyl-1,2 dianteisopentadecanoylglycerol + 24 CDP-glycerol <=> 24 CMP + Anteisopentadecanoyllipoteichoic acid (n=24), linked, unsubstituted in the cytoplasm. anteisopentadecanoyl-lipoteichoic acid synthesis (n=24), linked, unsubstituted (EC 2.7.8.33, 2.7.8.35), encoded by COBRAProtein1101 [BMD_5112].